One subsystem of KBase model GCF_000092045.1, a genome-scale metabolic model of Rhizobium etli CFN 42: 6 reactions and 9 genes.
The model file names no subsystems; reactions are grouped by the subsystem or pathway that their identifiers have in BiGG, VMH, KEGG or MetaCyc, so a group may be only a fragment of its pathway.

reaction | equation | compartment | EC | gene rule | PMID
1D-myo-Inositol 1-phosphate phosphohydrolase | H2O + Inositol 1-phosphate => Phosphate + L-Inositol | cytosol | 3.1.3.25 | RHE_RS22570 and RHE_RS10865 and RHE_RS22680 and RHE_RS17960 | -
myo-Inositol-1-phosphate synthase | Inositol 1-phosphate <=> D-glucose-6-phosphate | cytosol | - | RHE_RS14025 | -
1D-myo-Inositol 4-phosphate phosphohydrolase | H2O + Inositol 4-phosphate => Phosphate + L-Inositol | cytosol | 3.1.3.25 | RHE_RS22570 and RHE_RS10865 and RHE_RS22680 and RHE_RS17960 | -
2,4,6/3,5-Pentahydroxycyclohexanone hydro-lyase | 2-Inosose => H2O + DKDI | cytosol | 4.2.1.44 | RHE_RS06860 and RHE_RS28750 | -
3D-(3,5/4)-Trihydroxycyclohexane-1,2-dione acylhydrolase (decyclizing) | H2O + DKDI => H+ + 5-Deoxy glucuronic acid | cytosol | 3.7.1.-, 3.7.1.22 | RHE_RS06865 | -
5-Deoxy-glucuranate isomerase | 5-Deoxy glucuronic acid <=> DKH | cytosol | 5.3.1.- | RHE_RS06855 | -

Subsystem: Inositol phosphate metabolism